ZS_bin_16_pep (JianfengLiu1/Biohydrogen_GEMs_iMeta): Butanoate metabolism
Organism: an organism or community that the file does not name
9 reactions and 3 genes.
The model file names no subsystems; reactions are grouped by the subsystem or pathway that their identifiers have in BiGG, VMH, KEGG or MetaCyc, so a group may be only a fragment of its pathway.

1. 3-HYDROXYBUTYRATE-DEHYDROGENASE-RXN (BDH), EC 1.1.1.30
   (R)-3-Hydroxybutanoate + Nicotinamide adenine dinucleotide <-> Acetoacetate + H+ + Nicotinamide adenine dinucleotide - reduced  (cytosol)
   Rhea 20521, 20522; KEGG R01361; MetaNetX MNXR96232

2. 3-Hydroxybutanoyl-CoA:NADP+ oxidoreductase (HBCO_nadp), EC 1.1.1.157, 1.1.1.35
   Acetoacetyl-CoA + H+ + Nicotinamide adenine dinucleotide phosphate - reduced <-> (S)-3-Hydroxybutanoyl-CoA + Nicotinamide adenine dinucleotide phosphate  (cytosol)
   Rhea 16197, 16198; KEGG R01976; MetaNetX MNXR100565

3. HCO3 equilibration reaction (HCO3E), EC 4.2.1.1
   CO2 + H2O <-> H+ + Bicarbonate  (cytosol)
   Genes: ZS_bin_16_GM000037 (can also be spontaneous)
   Rhea 10748, 10749; KEGG R00132, R10092; MetaNetX MNXR100482

4. HMGL_2
   Hydroxymethylglutaryl CoA -> Acetoacetate + Acetyl-CoA  (cytosol)
   Genes: ZS_bin_16_GM000619

5. Butyrate kinase (BUTKr), EC 2.7.2.7
   ATP + Butyrate (n-C4:0) <-> ADP + Butanoyl phosphate  (cytosol)

6. Phosphate butyryltransferase (PBUTT), EC 2.3.1.19
   Butanoyl-CoA + Phosphate <-> Butanoyl phosphate + Coenzyme A  (cytosol)

7. Acetoin dehydrogenase (ACTD), EC 1.1.1.303
   R Acetoin + Nicotinamide adenine dinucleotide -> Diacetyl + H+ + Nicotinamide adenine dinucleotide - reduced  (cytosol)
   Genes: ZS_bin_16_GM000845
   Rhea 22900, 22901; KEGG R02855; MetaNetX MNXR95419

8. ACTD_1
   Diacetyl + Nicotinamide adenine dinucleotide - reduced + H+ -> R Acetoin + Nicotinamide adenine dinucleotide  (cytosol)

9. Acetoin dehydrogenase (ACTDa)
   R Acetoin + Nicotinamide adenine dinucleotide phosphate -> Diacetyl + H+ + Nicotinamide adenine dinucleotide phosphate - reduced  (cytosol)
   Genes: ZS_bin_16_GM000845
   KEGG R02856; MetaNetX MNXR95421